One subsystem of reduced_model_S19 (LewisLabUCSD/iCHO3K), a genome-scale metabolic model of an organism or community that the file does not name: 42 reactions and 12 genes.

- 2 H+ + 5-formiminotetrahydrofolate <-> ammonium + 5,10-methenyltetrahydrofolate in the cytosol. Formiminotetrahydrofolate Cyclodeaminase (Ec 4.3.1.4), encoded by Ftcd.
- h2o + 5,10-methenyltetrahydrofolate <-> H+ + 10-formyltetrahydrofolate in the cytosol. methenyltetrahydrofolate cyclohydrolase (EC 1.5.1.15, 3.5.4.9), encoded by Mthfd1.
- 4 atp c10h12n5o13p3 + 4 l-glutamate(1-) + 10-formyltetrahydrofolate -> 4 H+ + 4 phosphate + 4 adp c10h12n5o10p2 + 10-formyltetrahydrofolate-[glu](5) in the cytosol. folylpolyglutamate synthetase (10fthf), encoded by Fpgs.
- atp c10h12n5o13p3 + l-glutamate(1-) + 10-formyltetrahydrofolate-[glu](5) -> H+ + phosphate + adp c10h12n5o10p2 + 10-formyltetrahydrofolate-[glu](6) in the cytosol. folylpolyglutamate synthetase (10fthf), encoded by Fpgs.
- atp c10h12n5o13p3 + l-glutamate(1-) + 10-formyltetrahydrofolate-[glu](6) -> H+ + phosphate + adp c10h12n5o10p2 + 10-formyltetrahydrofolate-[glu](7) in the cytosol. folylpolyglutamate synthetase (10fthf), encoded by Fpgs.
- NADP+ + 5,10-methylenetetrahydrofolate <-> NADPH + 5,10-methenyltetrahydrofolate in the cytosol. methylenetetrahydrofolate dehydrogenase (NADP) (EC 1.5.1.5), encoded by Mthfd1.
- NAD+ + 5,10-methylenetetrahydrofolate <-> NADH + 5,10-methenyltetrahydrofolate in the cytosol. methylenetetrahydrofolate dehydrogenase (NAD) (EC 1.5.1.15), encoded by Mthfd2 or Mthfd1l or LOC100760811.
- H+ + NADPH + 7,8-dihydrofolate <-> NADP+ + 5,6,7,8-tetrahydrofolate in the cytosol. dihydrofolate reductase (EC 1.5.1.3), encoded by Dhfr.
- 4 atp c10h12n5o13p3 + 4 l-glutamate(1-) + 5,6,7,8-tetrahydrofolate -> 4 H+ + 4 phosphate + 4 adp c10h12n5o10p2 + pentaglutamyl folate (thf) in the cytosol. folylpolyglutamate synthetase, encoded by Fpgs.
- atp c10h12n5o13p3 + l-glutamate(1-) + pentaglutamyl folate (thf) -> H+ + phosphate + adp c10h12n5o10p2 + hexaglutamyl folate (thf) in the cytosol. folylpolyglutamate synthetase, encoded by Fpgs.
- atp c10h12n5o13p3 + l-glutamate(1-) + hexaglutamyl folate (thf) -> H+ + phosphate + adp c10h12n5o10p2 + heptaglutamyl folate (thf) in the cytosol. folylpolyglutamate synthetase, encoded by Fpgs.
- atp c10h12n5o13p3 + formate + 5,6,7,8-tetrahydrofolate -> phosphate + adp c10h12n5o10p2 + 10-formyltetrahydrofolate in the cytosol. Formate-tetrahydrofolate ligase, encoded by Mthfd1.
- 4 atp c10h12n5o13p3 + 4 l-glutamate(1-) + 7,8-dihydrofolate -> 4 H+ + 4 phosphate + 4 adp c10h12n5o10p2 + pentaglutamyl folate (dhf) in the cytosol. folylpolyglutamate synthetase (DHF), encoded by Fpgs.
- atp c10h12n5o13p3 + l-glutamate(1-) + pentaglutamyl folate (dhf) -> H+ + phosphate + adp c10h12n5o10p2 + haxglutamyl folate (dhf) in the cytosol. folylpolyglutamate synthetase (DHF), encoded by Fpgs.
- atp c10h12n5o13p3 + l-glutamate(1-) + haxglutamyl folate (dhf) -> H+ + phosphate + adp c10h12n5o10p2 + heptaglutamyl folate (dhf) in the cytosol. folylpolyglutamate synthetase (DHF), encoded by Fpgs.
- atp c10h12n5o13p3 + 5-formyltetrahydrofolate -> phosphate + adp c10h12n5o10p2 + 5,10-methenyltetrahydrofolate in the cytosol. 5-formethyltetrahydrofolate cyclo-ligase (EC 6.3.3.2), encoded by Mthfs.
- h2o + 10-formyltetrahydrofolate-[glu](7) -> l-glutamate(1-) + 10-formyltetrahydrofolate-[glu](6) in the extracellular space. Gamma-glutamyl hydrolase (10FTHF7GLU), extracellular, encoded by Ggh.
- h2o + 10-formyltetrahydrofolate-[glu](6) -> l-glutamate(1-) + 10-formyltetrahydrofolate-[glu](5) in the extracellular space. Gamma-glutamyl hydrolase (10FTHF6GLU), extracellular, encoded by Ggh.
- 4 h2o + 10-formyltetrahydrofolate-[glu](5) -> 4 l-glutamate(1-) + 10-formyltetrahydrofolate in the extracellular space. Gamma-glutamyl hydrolase (10FTHF5GLU), extracellular, encoded by Ggh.
- h2o + 10-formyltetrahydrofolate-[glu](7) -> l-glutamate(1-) + 10-formyltetrahydrofolate-[glu](6) in the lysosome. Gamma-glutamyl hydrolase (10FTHF7GLU), lysosomal, encoded by Ggh.
- h2o + 10-formyltetrahydrofolate-[glu](6) -> l-glutamate(1-) + 10-formyltetrahydrofolate-[glu](5) in the lysosome. Gamma-glutamyl hydrolase (10FTHF6GLU), lysosomal, encoded by Ggh.
- 4 h2o + 10-formyltetrahydrofolate-[glu](5) -> 4 l-glutamate(1-) + 10-formyltetrahydrofolate in the lysosome. Gamma-glutamyl hydrolase (10FTHF5GLU), lysosomal, encoded by Ggh.
- h2o + heptaglutamyl folate (dhf) -> l-glutamate(1-) + haxglutamyl folate (dhf) in the extracellular space. Gamma-glutamyl hydrolase (7DHF), extracellular, encoded by Ggh.
- h2o + haxglutamyl folate (dhf) -> l-glutamate(1-) + pentaglutamyl folate (dhf) in the extracellular space. Gamma-glutamyl hydrolase (6DHF), extracellular, encoded by Ggh.
- 4 h2o + pentaglutamyl folate (dhf) -> 4 l-glutamate(1-) + 7,8-dihydrofolate in the extracellular space. Gamma-glutamyl hydrolase (5DHF), extracellular, encoded by Ggh.
- h2o + heptaglutamyl folate (dhf) -> l-glutamate(1-) + haxglutamyl folate (dhf) in the lysosome. Gamma-glutamyl hydrolase (7DHF), lysosomal, encoded by Ggh.
- h2o + haxglutamyl folate (dhf) -> l-glutamate(1-) + pentaglutamyl folate (dhf) in the lysosome. Gamma-glutamyl hydrolase (6DHF), lysosomal, encoded by Ggh.
- 4 h2o + pentaglutamyl folate (dhf) -> 4 l-glutamate(1-) + 7,8-dihydrofolate in the lysosome. Gamma-glutamyl hydrolase (5DHF), lysosomal, encoded by Ggh.
- h2o + heptaglutamyl folate (thf) -> l-glutamate(1-) + hexaglutamyl folate (thf) in the extracellular space. Gamma-glutamyl hydrolase (7THF), extracellular, encoded by Ggh.
- h2o + hexaglutamyl folate (thf) -> l-glutamate(1-) + pentaglutamyl folate (thf) in the extracellular space. Gamma-glutamyl hydrolase (6THF), extracellular, encoded by Ggh.
- 4 h2o + pentaglutamyl folate (thf) -> 4 l-glutamate(1-) + 5,6,7,8-tetrahydrofolate in the extracellular space. Gamma-glutamyl hydrolase (5THF), extracellular, encoded by Ggh.
- h2o + heptaglutamyl folate (thf) -> l-glutamate(1-) + hexaglutamyl folate (thf) in the lysosome. Gamma-glutamyl hydrolase (7THF), lysosomal, encoded by Ggh.
- h2o + hexaglutamyl folate (thf) -> l-glutamate(1-) + pentaglutamyl folate (thf) in the lysosome. Gamma-glutamyl hydrolase (6THF), lysosomal, encoded by Ggh.
- 4 h2o + pentaglutamyl folate (thf) -> 4 l-glutamate(1-) + 5,6,7,8-tetrahydrofolate in the lysosome. Gamma-glutamyl hydrolase (5THF), lysosomal, encoded by Ggh.
- NAD+ + 5,10-methylenetetrahydrofolate <-> NADH + 5,10-methenyltetrahydrofolate in the mitochondrion. methylenetetrahydrofolate dehydrogenase (NAD), mitochondrial (EC 1.5.1.15), encoded by Mthfd2 or LOC100760811.
- h2o + 5,10-methenyltetrahydrofolate <-> H+ + 10-formyltetrahydrofolate in the mitochondrion. methenyltetrahydrifikate cyclohydrolase, mitochondrial (EC 1.5.1.15, 3.5.4.9), encoded by Mthfd2 or Mthfd1l or LOC100760811.
- h2o + NADP+ + 10-formyltetrahydrofolate -> H+ + co2 + NADPH + 5,6,7,8-tetrahydrofolate in the mitochondrion. formyltetrahydrofolate dehydrogenase, mitochondrial, encoded by Aldh1l2.
- atp c10h12n5o13p3 + 5,6,7,8-tetrahydrofolate + formate -> adp c10h12n5o10p2 + phosphate + 10-formyltetrahydrofolate in the mitochondrion. formate-tetrahydrofolate ligase, mitochondrial, encoded by Mthfd1l.
- NADP+ + 5,10-methylenetetrahydrofolate <-> NADPH + 5,10-methenyltetrahydrofolate in the mitochondrion. methylenetetrahydrofolate dehydrogenase (NADP), mitochondrial (EC 1.5.1.5), encoded by Mthfd2 or Mthfd1l or LOC100760811.
- h2o + 5,10-methenyltetrahydrofolate -> H+ + 5-formyltetrahydrofolate in the mitochondrion. S-Aminomethyldihydrolipoylprotein:(6S)-tetrahydrofolate aminomethyltransferase (ammonia-forming) One carbon pool by folate EC:2.1.2.10, encoded by Amt.
- atp c10h12n5o13p3 + 5-formyltetrahydrofolate -> adp c10h12n5o10p2 + phosphate + 5,10-methenyltetrahydrofolate in the mitochondrion. 5-Formyltetrahydrofolate cyclo-ligase (ADP-forming) One carbon pool by folate EC:6.3.3.2, encoded by Mthfs.
- 2 H+ + NADPH + 5,10-methylenetetrahydrofolate -> NADP+ + 5-methyltetrahydrofolate in the cytosol. 5,10-methylenetetrahydrofolatereductase (NADPH) (EC 1.5.1.20), encoded by Mthfr.

Subsystem: FOLATE METABOLISM